One subsystem of Path2Models BMID000000142741, a genome-scale metabolic model of Neisseria meningitidis serogroup B (strain M04-240196): 23 reactions and 25 genes.
The model assigns no subsystems; reactions are grouped by the KEGG pathway of their KEGG reaction, so a group may be only a fragment of its pathway. Arrows are two-way because the pipeline did not curate directions.

1. 10-Formyltetrahydrofolate:L-methionyl-tRNA N-formyltransferase, EC 2.1.2.9
   (6S)-5,6,7,8-tetrahydrofolate + N-formylmethionyl-tRNA(fMet) <-> 10-formyltetrahydrofolate(2-) + Met-tRNA(Met)  (intracellular)
   Genes: NMBM04240196_0114

2. L-Methionine:tRNAMet ligase (AMP-forming), EC 6.1.1.10
   H(+) + diphosphate(3-) + AMP + Met-tRNA(Met) <-> ATP + L-methionine zwitterion + tRNA(Met)  (intracellular)
   Genes: NMBM04240196_0026

3. L-Cysteine:tRNA(Cys) ligase (AMP-forming), EC 6.1.1.16
   H(+) + ATP + L-cysteine zwitterion + tRNA(Cys) <-> diphosphate(3-) + AMP + L-cysteinyl-tRNA(Cys)  (intracellular)
   Genes: NMBM04240196_2026

4. L-glutamate:tRNA(Glu) ligase (AMP-forming), EC 6.1.1.17, 6.1.1.24
   ATP + L-glutamate + tRNA(Glu) <-> diphosphate(3-) + AMP + L-glutamyl-tRNA(Glu)  (intracellular)
   Genes: NMBM04240196_0003

5. Glu-tRNA(Gln):L-glutamine amido-ligase(ADP-forming), EC 6.3.5.7
   H2O + ATP + L-glutamine zwitterion + L-glutamyl-tRNA(Glu) <-> 2 H(+) + ADP + L-glutamate + Gln-tRNA(Gln) + phosphate  (intracellular)
   Genes: NMBM04240196_0849 or NMBM04240196_0851 or NMBM04240196_0852

6. L-Glutamine:tRNA(Gln) ligase (AMP-forming), EC 6.1.1.18
   H(+) + diphosphate(3-) + AMP + Gln-tRNA(Gln) <-> ATP + L-glutamine zwitterion + tRNA(Gln)  (intracellular)
   Genes: NMBM04240196_0669

7. Asp-tRNA(Asn):L-glutamine amido-ligase (ADP-forming), EC 6.3.5.6
   H2O + ATP + L-glutamine zwitterion + L-aspartyl-tRNA(Asn) <-> 2 H(+) + ADP + L-glutamate + Asn-tRNA(Asn) + phosphate  (intracellular)
   Genes: NMBM04240196_0849 or NMBM04240196_0851 or NMBM04240196_0852

8. L-Isoleucine:tRNA(Ile) ligase (AMP-forming), EC 6.1.1.5
   H(+) + diphosphate(3-) + AMP + L-isoleucyl-tRNA(Ile) <-> L-isoleucine zwitterion + ATP + tRNA(Ile)  (intracellular)
   Genes: NMBM04240196_1775

9. L-Histidine:tRNA(His) ligase (AMP-forming), EC 6.1.1.21
   H(+) + diphosphate(3-) + AMP + L-histidyl-tRNA(His) <-> L-histidine zwitterion + ATP + tRNA(His)  (intracellular)
   Genes: NMBM04240196_1318

10. L-Phenylalanine:tRNA(Ala) ligase (AMP-forming), EC 6.1.1.20
   H(+) + diphosphate(3-) + AMP + L-phenylalanyl-tRNA(Phe) <-> ATP + tRNA(Phe) + L-phenylalanine  (intracellular)
   Genes: NMBM04240196_1437 or NMBM04240196_1441

11. L-Arginine:tRNA(Arg) ligase (AMP-forming), EC 6.1.1.19
   2 H(+) + diphosphate(3-) + AMP + Arg-tRNA(Arg) <-> ATP + L-argininium(1+) + tRNA(Arg)  (intracellular)
   Genes: NMBM04240196_0713

12. glycine:tRNA(Gly) ligase (AMP-forming), EC 6.1.1.14
   H(+) + diphosphate(3-) + AMP + glycyl-tRNA(Gly) <-> glycine + ATP + tRNA(Gly)  (intracellular)
   Genes: NMBM04240196_1867 or NMBM04240196_1869

13. L-Aspartate:tRNA(Asp) ligase (AMP-forming), EC 6.1.1.12, 6.1.1.23
   ATP + L-aspartate(1-) + tRNA(Asp) <-> diphosphate(3-) + AMP + L-aspartyl-tRNA(Asn)  (intracellular)
   Genes: NMBM04240196_0473

14. L-Serine:tRNA(Ser) ligase (AMP-forming), EC 6.1.1.11
   H(+) + diphosphate(3-) + AMP + L-seryl-tRNA(Ser) <-> ATP + L-serine + tRNA(Ser)  (intracellular)
   Genes: NMBM04240196_0547

15. L-serine:tRNASec ligase (AMP-forming), EC 6.1.1.11
   H(+) + ATP + L-serine + tRNA(Sec) <-> diphosphate(3-) + AMP + L-seryl-tRNA(Sec)  (intracellular)
   Genes: NMBM04240196_0547

16. L-Valine:tRNAVal ligase (AMP-forming), EC 6.1.1.9
   H(+) + diphosphate(3-) + AMP + L-valyl-tRNA(Val) <-> L-valine zwitterion + ATP + tRNA(Val)  (intracellular)
   Genes: NMBM04240196_0181

17. L-Alanine:tRNA(Ala) ligase (AMP-forming), EC 6.1.1.7
   H(+) + diphosphate(3-) + AMP + Ala-tRNA(Ala) <-> ATP + L-alanine zwitterion + tRNA(Ala)  (intracellular)
   Genes: NMBM04240196_0627

18. L-Lysine:tRNALys ligase (AMP-forming), EC 6.1.1.6
   H(+) + ATP + L-lysinium(1+) + MNXM95609 <-> diphosphate(3-) + AMP + L-lysyl-tRNA(Lys)  (intracellular)
   Genes: NMBM04240196_0790

19. L-Leucine:tRNA(Leu) ligase (AMP-forming), EC 6.1.1.4
   H(+) + diphosphate(3-) + AMP + Leu-tRNA(Leu) <-> L-leucine zwitterion + ATP + tRNA(Leu)  (intracellular)
   Genes: NMBM04240196_1832

20. L-Threonine:tRNA(Thr) ligase (AMP-forming), EC 6.1.1.3
   H(+) + diphosphate(3-) + AMP + L-threonyl-tRNA(Thr) <-> L-threonine zwitterion + ATP + tRNA(Thr)  (intracellular)
   Genes: NMBM04240196_1446

21. L-Tryptophan -tRNA(Trp) ligase (AMP-forming), EC 6.1.1.2
   H(+) + diphosphate(3-) + AMP + L-tryptophyl-tRNA(Trp) <-> ATP + tRNA(Trp) + L-tryptophan zwitterion  (intracellular)
   Genes: NMBM04240196_0738

22. L-Tyrosine:tRNA(Tyr) ligase (AMP-forming), EC 6.1.1.1
   H(+) + diphosphate(3-) + AMP + L-tyrosyl-tRNA(Tyr) <-> ATP + L-tyrosine zwitterion + tRNA(Tyr)  (intracellular)
   Genes: NMBM04240196_1777

23. L-proline:tRNA(Pro) ligase (AMP-forming), EC 6.1.1.15
   H(+) + diphosphate(3-) + AMP + L-prolyl-tRNA(Pro) <-> L-proline + ATP + tRNA(Pro)  (intracellular)
   Genes: NMBM04240196_0866

Subsystem: Aminoacyl-tRNA biosynthesis